One subsystem of 162156.0 (lanl/friendlyNets), a genome-scale metabolic model of uncultured Bacteroides sp.: 10 reactions and 9 genes.
The model file names no subsystems; reactions are grouped by the subsystem or pathway that their identifiers have in BiGG, VMH, KEGG or MetaCyc, so a group may be only a fragment of its pathway.

- NADP + 5-Methyltetrahydrofolate <=> NADPH + 5-10-Methylenetetrahydrofolate + H+ in the cytosol. 5-methyltetrahydrofolate:NADP+ oxidoreductase (EC 1.5.1.20), encoded by SCJ80686.1.
- NADP + 5-10-Methylenetetrahydrofolate <=> 5-10-Methenyltetrahydrofolate + NADPH in the cytosol. 5,10-methylenetetrahydrofolate:NADP+ oxidoreductase (EC 1.5.1.5), encoded by SCJ74638.1.
- H2O + 5-10-Methenyltetrahydrofolate <=> H+ + 10-Formyltetrahydrofolate in the cytosol. 5,10-Methenyltetrahydrofolate 5-hydrolase(decyclizing) (EC 3.5.4.9), encoded by SCJ74638.1.
- NH3 + 5-10-Methenyltetrahydrofolate => 5-Formiminotetrahydrofolate + 2 H+ in the cytosol. 5-Formiminotetrahydrofolate ammonia-lyase (cyclizing) (EC 4.3.1.4), encoded by SCJ55458.1.
- N-Formyl-GAR + 2 H+ + Tetrahydrofolate <=> GAR + H2O + 5-10-Methenyltetrahydrofolate in the cytosol. rxn03005 (EC 2.1.2.2), encoded by SCI55011.1.
- H2O + 5-10-Methenyltetrahydrofolate <=> H+ + 5-Formyltetrahydrofolate in the cytosol. S-Aminomethyldihydrolipoylprotein:(6S)-tetrahydrofolate aminomethyltransferase (ammonia-forming) (EC 2.1.2.10), encoded by SCJ89063.1.
- 5-Formyltetrahydrofolate + ATP => ADP + Phosphate + 5-10-Methenyltetrahydrofolate in the cytosol. 5-Formyltetrahydrofolate cyclo-ligase (ADP-forming) (EC 6.3.3.2), encoded by SCJ63772.1.
- ATP + Formate + Tetrahydrofolate => ADP + Phosphate + 10-Formyltetrahydrofolate in the cytosol. Formate:tetrahydrofolate ligase (ADP-forming) (EC 6.3.4.3), encoded by SCJ89095.1.
- NADP + Tetrahydrofolate <=> NADPH + H+ + Dihydrofolate in the cytosol. 5,6,7,8-Tetrahydrofolate:NADP+ oxidoreductase (EC 1.5.1.3), encoded by SCJ85213.1 or SCK01177.1.
- Dihydrofolate + NADP <=> Folate + NADPH + H+ in the cytosol. Dihydrofolate:NADP+ oxidoreductase (EC 1.5.1.3), encoded by SCJ85213.1 or SCK01177.1.

Subsystem: One carbon pool by folate